One subsystem of panGardnerella_vaginalis (korem-lab/pymgpipe), a genome-scale metabolic model of Gardnerella vaginalis: 35 reactions.

reaction | equation | compartment | EC | gene rule | PMID
CDP-glycerol polyglycerophosphate glycerophosphotransferase | N-Acetyl-beta-D-mannosaminyl-1,4-N-acetyl-D- glucosaminyldiphosphoundecaprenol + 45 CDPglycerol <-> 45 CMP + 45 proton + Prenol-45n teichoic acid | cytosol | - | - | -
D-alanine-polyphosphoribitol ligase | 45 D-alanine + 45 ATP + Prenol-45n teichoic acid -> 45 AMP + 45 Water + 45 Diphosphate + Prenol-45n teichoic acid-alanine substituted | cytosol | - | - | -
Teichoic acid D-alanine substituted export | Peptidoglycan polymer (n-1 subunits) + Prenol-45n teichoic acid-alanine substituted <-> glycerol teichoic acid (n=45), linked, D-ala substituted + Undecaprenyl phosphate | cytosol | - | - | -
UDP-N-acetylglucosamine:undecaprenylphosphate N-acetylglucosamine -1-phosphate transferase | UDP-N-acetyl-alpha-D-glucosamine(2-) + Undecaprenyl phosphate -> UMP + Undecaprenyl diphospho N-acetyl-glucosamine | cytosol | - | - | -
Minor teichoic acid synthesis (n=30) | Water + 30 UDP-N-acetyl-D-galactosamine(2-) + 30 UDPglucose <-> minor teichoic acid (acetylgalactosamine glucose phosphate, n=30) + 30 UDP + 30 UMP | cytosol | - | - | -
phospho-N-acetylmuramoyl-pentapeptide-transferase (gamma-glutamate) | UDP-N-acetylmuramoyl-L-alanyl-gamma-D-glutamyl-L-lysyl-D-alanyl-D-alanine + Undecaprenyl phosphate -> Undecaprenyl-diphospho-N-acetylmuramoyl-L-alanyl-gamma-D-glutamyl-L-lysyl-D-alanyl-D-alanine + UMP | cytosol | 2.7.8.13 | - | -
UDP-N-acetylglucosamine-N-acetylmuramyl-(pentapeptide)pyrophosphoryl-undecaprenol N-acetylglucosamine transferase | Undecaprenyl-diphospho-N-acetylmuramoyl-L-alanyl-gamma-D-glutamyl-L-lysyl-D-alanyl-D-alanine + UDP-N-acetyl-alpha-D-glucosamine(2-) -> proton + Undecaprenyl-diphospho-N-acetylmuramoyl-(N-acetylglucosamine)-L-alanyl-gamma-D-glutamyl-L-lysyl-D-alanyl-D-alanine + UDP | cytosol | 2.4.1.227 | - | -
glutamine synthetase (uaaGgla) | ATP + Ammonium + Undecaprenyl-diphospho-N-acetylmuramoyl-(N-acetylglucosamine)-L-alanyl-gamma-D-glutamyl-L-lysyl-D-alanyl-D-alanine -> ADP + proton + hydrogenphosphate + Undecaprenyl-diphospho-N-acetylmuramoyl-(N-acetylglucosamine)-L-alanyl-D-isoglutaminyl-L-lysyl-D-alanyl-D-alanine | cytosol | 6.3.1.2, 6.3.5.- | - | -
phospho-N-acetylmuramoyl-pentapeptide-transferase (meso-2,6-diaminopimelate) | Undecaprenyl phosphate + UDP-N-acetylmuramoyl-L-alanyl-D-glutamyl-meso-2,6-diaminopimeloyl-D-alanyl-D-alanine -> Undecaprenyl-diphospho-N-acetylmuramoyl-L-alanyl-D-glutamyl-meso-2,6-diaminopimeloyl-D-alanyl-D-alanine + UMP | cytosol | 2.7.8.13 | - | -
UDP-N-acetylglucosamine-N-acetylmuramyl-(pentapeptide)pyrophosphoryl-undecaprenol N-acetylglucosamine transferase | UDP-N-acetyl-alpha-D-glucosamine(2-) + Undecaprenyl-diphospho-N-acetylmuramoyl-L-alanyl-D-glutamyl-meso-2,6-diaminopimeloyl-D-alanyl-D-alanine -> proton + Undecaprenyl-diphospho-N-acetylmuramoyl-(N-acetylglucosamine)-L-ala-D-glu-meso-2,6-diaminopimeloyl-D-ala-D-ala + UDP | cytosol | 2.4.1.227 | - | -
glutamine synthetase (uaagmda) | ATP + Ammonium + Undecaprenyl-diphospho-N-acetylmuramoyl-(N-acetylglucosamine)-L-ala-D-glu-meso-2,6-diaminopimeloyl-D-ala-D-ala -> ADP + proton + hydrogenphosphate + Undecaprenyl-diphospho-N-acetylmuramoyl-(N-acetylglucosamine)-L-alanyl-D-glutaminyl-meso-2,6-diaminopimeloyl-D-alanyl-D-alanine | cytosol | 6.3.1.2 | - | -
Peptidoglycan subunit synthesis | Peptidoglycan polymer (n-1 subunits) + proton + Undecaprenyl-diphospho-N-acetylmuramoyl-(N-acetylglucosamine)-L-ala-D-glu-meso-2,6-diaminopimeloyl-D-ala-D-ala -> Peptidoglycan polymer (n subunits) + Carbon dioxide + Undecaprenyl diphosphate | cytosol | - | - | -
undecaprenyl-diphosphatase | Water + Undecaprenyl diphosphate -> proton + hydrogenphosphate + Undecaprenyl phosphate | cytosol | - | - | -
Teichoic acid glucose substituted export | Peptidoglycan polymer (n-1 subunits) + Prenol-45n teichoic acid-glucose substituted <-> glycerol teichoic acid (n=45), linked, glucose substituted + Undecaprenyl phosphate | cytosol | - | - | -
Teichoic acid unsubstituted export | Peptidoglycan polymer (n-1 subunits) + Prenol-45n teichoic acid <-> glycerol teichoic acid (n=45), linked, unsubstituted + Undecaprenyl phosphate | cytosol | - | - | -
Polyglycerol-phosphate alpha-glucosyltransferase | Prenol-45n teichoic acid + 45 UDPglucose <-> 45 proton + Prenol-45n teichoic acid-glucose substituted + 45 UDP | cytosol | - | - | -
glucosamine-1-phosphate N-acetyltransferase | Acetyl-CoA + D-Glucosamine 1-phosphate -> N-Acetyl-D-glucosamine 1-phosphate + Coenzyme A + proton | cytosol | 2.3.1.157, 2.3.1.4 | - | -
glutamine synthetase (uaaAgld) | ATP + Ammonium + Undecaprenyl-diphospho-N-acetylmuramoyl-(N-acetylglucosamine)-L-alanyl-D-glutamyl-L-lysyl-D-alanyl-D-alanine -> ADP + proton + hydrogenphosphate + Undecaprenyl-diphospho-N-acetylmuramoyl-(N-acetylglucosamine)-L-alanyl-D-glutaminyl-L-lysyl-D-alanyl-D-alanine | cytosol | 6.3.1.2 | - | -
phosphoglucosamine mutase | D-Glucosamine 1-phosphate <-> D-Glucosamine 6-phosphate | cytosol | 5.4.2.10 | - | -
DTDP-4-Dehydrorhamnose 3, 5-Epimerase | dTDP-4-dehydro-6-deoxy-alpha-D-glucose(2-) -> dTDP-4-dehydro-6-deoxy-L-mannose(2-) | cytosol | 5.1.3.13 | - | -
myristoyl-lipoteichoic acid synthesis (n=24), linked, N-acetylglucosamine substituted | Myristoyllipoteichoic acid (n=24), linked, unsubstituted + 24 UDP-N-acetyl-alpha-D-glucosamine(2-) <-> 24 proton + Myristoyllipoteichoic acid (n=24), linked, N-acetyl-D-glucosamine + 24 UDP | cytosol | - | - | -
palmitoyl-lipoteichoic acid synthesis (n=24), linked, N-acetylglucosamine substituted | Palmitoyllipoteichoic acid (n=24), linked, unsubstituted + 24 UDP-N-acetyl-alpha-D-glucosamine(2-) <-> 24 proton + Palmitoyllipoteichoic acid (n=24), linked, N-acetyl-D-glucosamine + 24 UDP | cytosol | - | - | -
stearoyl-lipoteichoic acid synthesis (n=24), linked, N-acetylglucosamine substituted | Stearoyllipoteichoic acid (n=24), linked, unsubstituted + 24 UDP-N-acetyl-alpha-D-glucosamine(2-) <-> 24 proton + Stearoyllipoteichoic acid (n=24), linked, N-acetyl-D-glucosamine + 24 UDP | cytosol | - | - | -
anteisopentadecanoyl-lipoteichoic acid synthesis (n=24), linked, N-acetylglucosamine substituted | Anteisopentadecanoyllipoteichoic acid (n=24), linked, unsubstituted + 24 UDP-N-acetyl-alpha-D-glucosamine(2-) <-> Anteisopentadecanoyllipoteichoic acid (n=24), linked, N-acetyl-D-glucosamine + 24 proton + 24 UDP | cytosol | - | - | -
anteisoheptadecanoyl-lipoteichoic acid synthesis (n=24), linked, N-acetylglucosamine substituted | Anteisoheptadecanoyllipoteichoic acid (n=24), linked, unsubstituted + 24 UDP-N-acetyl-alpha-D-glucosamine(2-) <-> Anteisoheptadecanoyllipoteichoic acid (n=24), linked, N-acetyl-D-glucosamine + 24 proton + 24 UDP | cytosol | - | - | -
isotetradecanoyl-lipoteichoic acid synthesis (n=24), linked, N-acetylglucosamine substituted | Isotetradecanoyllipoteichoic acid (n=24), linked, unsubstituted + 24 UDP-N-acetyl-alpha-D-glucosamine(2-) <-> 24 proton + Isotetradecanoyllipoteichoic acid (n=24), linked, N-acetyl-D-glucosamine + 24 UDP | cytosol | - | - | -
isopentadecanoyl-lipoteichoic acid synthesis (n=24), linked, N-acetylglucosamine substituted | Isopentadecanoyllipoteichoic acid (n=24), linked, unsubstituted + 24 UDP-N-acetyl-alpha-D-glucosamine(2-) <-> 24 proton + Isopentadecanoyllipoteichoic acid (n=24), linked, N-acetyl-D-glucosamine + 24 UDP | cytosol | - | - | -
isohexadecanoyl-lipoteichoic acid synthesis (n=24), linked, N-acetylglucosamine substituted | Isohexadecanoyllipoteichoic acid (n=24), linked, unsubstituted + 24 UDP-N-acetyl-alpha-D-glucosamine(2-) <-> 24 proton + Isohexadecanoyllipoteichoic acid (n=24), linked, N-acetyl-D-glucosamine + 24 UDP | cytosol | - | - | -
isoheptadecanoyl-lipoteichoic acid synthesis (n=24), linked, N-acetylglucosamine substituted | Isoheptadecanoyllipoteichoic acid (n=24), linked, unsubstituted + 24 UDP-N-acetyl-alpha-D-glucosamine(2-) <-> 24 proton + Isoheptadecanoyllipoteichoic acid (n=24), linked, N-acetyl-D-glucosamine + 24 UDP | cytosol | - | - | -
UDP-N-acetylenolpyruvoylglucosamine reductase | proton + Nicotinamide adenine dinucleotide phosphate - reduced + UDP-N-acetyl-3-O-(1-carboxyvinyl)-D-glucosamine -> Nicotinamide adenine dinucleotide phosphate + UDP-N-acetylmuramate | cytosol | 1.3.1.98 | - | -
UDP-N-acetylmuramoyl-L-alanine synthetase | L-alanine + ATP + UDP-N-acetylmuramate -> ADP + proton + hydrogenphosphate + UDP-N-acetylmuramoyl-L-alanine | cytosol | 6.3.2.8 | - | -
UDP-N-acetylmuramoyl-L-alanyl-D-glutamate synthetase | ATP + D-Glutamate + UDP-N-acetylmuramoyl-L-alanine -> ADP + proton + hydrogenphosphate + UDP-N-acetylmuramoyl-L-alanyl-D-glutamate | cytosol | 6.3.2.9 | - | -
UDP-N-acetylmuramoyl-L-alanyl-D-glutamyl-meso-2,6-diaminopimelate synthetase | meso-2,6-Diaminoheptanedioate + ATP + UDP-N-acetylmuramoyl-L-alanyl-D-glutamate -> ADP + proton + hydrogenphosphate + UDP-N-acetylmuramoyl-L-alanyl-D-gamma-glutamyl-meso-2,6-diaminopimelate | cytosol | 6.3.2.13 | - | -
UDP-N-acetylmuramoyl-L-alanyl-D-glutamyl-meso-2,6-diaminopimeloyl-D-alanyl-D-alanine synthetase | D-Alanyl-D-alanine + ATP + UDP-N-acetylmuramoyl-L-alanyl-D-gamma-glutamyl-meso-2,6-diaminopimelate -> ADP + proton + hydrogenphosphate + UDP-N-acetylmuramoyl-L-alanyl-D-glutamyl-meso-2,6-diaminopimeloyl-D-alanyl-D-alanine | cytosol | 6.3.2.10 | - | -
Undecaprenyl diphosphate synthase | Farnesyl diphosphate + 8 Isopentenyl diphosphate -> 8 Diphosphate + Undecaprenyl diphosphate | cytosol | 2.5.1, 2.5.1.31, 2.5.1. | - | -

Subsystem: Cell wall biosynthesis